A KEGG organism pathway
Organism: Methanohalobium evestigatum (Prokaryotes > Archaea > Methanobacteriota > Methanohalobium)
Genes are placed on KEGG's reference pathway by orthology. The organism may not use every step.

Reaction sequence 1
Step 1: 2-Oxoglutarate + Acetyl-CoA => (R)-2-Hydroxybutane-1,2,4-tricarboxylate. Acetyl-CoA + H2O + 2-Oxoglutarate <=> (R)-2-Hydroxybutane-1,2,4-tricarboxylate + CoA (R00271, EC 2.3.3.14). Catalysed by methanogen homocitrate synthase: Metev_0432.
Step 2: (R)-2-Hydroxybutane-1,2,4-tricarboxylate => (Z)-But-1-ene-1,2,4-tricarboxylate. (R)-2-Hydroxybutane-1,2,4-tricarboxylate <=> (Z)-But-1-ene-1,2,4-tricarboxylate + H2O (R03444, EC 4.2.1.114). Catalysed by methanogen homoaconitase large subunit: Metev_1371; methanogen homoaconitase small subunit: Metev_1312.
Step 3: (Z)-But-1-ene-1,2,4-tricarboxylate => Homoisocitrate. Homoisocitrate <=> (Z)-But-1-ene-1,2,4-tricarboxylate + H2O (R04371, EC 4.2.1.114). Catalysed by methanogen homoaconitase large subunit: Metev_1371; methanogen homoaconitase small subunit: Metev_1312.
  Alternative to steps 2-3: (R)-2-Hydroxybutane-1,2,4-tricarboxylate <=> Homoisocitrate (R09720, EC 4.2.1.114). Catalysed by methanogen homoaconitase large subunit: Metev_1371; methanogen homoaconitase small subunit: Metev_1312.
Step 4: Homoisocitrate => 2-Oxoadipate. Homoisocitrate + NAD+ <=> 2-Oxoadipate + CO2 + NADH + H+ (R01934, EC 1.1.1.87). Catalysed by methanogen homoisocitrate dehydrogenase: Metev_1314.
Step 5: 2-Oxoadipate + Acetyl-CoA => (R)-(Homo)2-citrate. 2-Oxoadipate + Acetyl-CoA + H2O <=> (R)-(Homo)2-citrate + CoA (R08331, EC 2.3.3.-). Catalysed by methanogen homocitrate synthase: Metev_0432.
Step 6: (R)-(Homo)2-citrate => cis-(Homo)2-aconitate. (R)-(Homo)2-citrate <=> cis-(Homo)2-aconitate + H2O (R10392, EC 4.2.1.114). Catalysed by methanogen homoaconitase large subunit: Metev_1371; methanogen homoaconitase small subunit: Metev_1312.
Step 7: cis-(Homo)2-aconitate => (-)-threo-Iso(homo)2-citrate. cis-(Homo)2-aconitate + H2O <=> (-)-threo-Iso(homo)2-citrate (R10393, EC 4.2.1.114). Catalysed by methanogen homoaconitase large subunit: Metev_1371; methanogen homoaconitase small subunit: Metev_1312.
  Alternative to steps 6-7: (R)-(Homo)2-citrate <=> (-)-threo-Iso(homo)2-citrate (R10391, EC 4.2.1.114). Catalysed by methanogen homoaconitase large subunit: Metev_1371; methanogen homoaconitase small subunit: Metev_1312.
Step 8: (-)-threo-Iso(homo)2-citrate => 2-Oxopimelate. (-)-threo-Iso(homo)2-citrate + NAD+ <=> 2-Oxopimelate + CO2 + NADH + H+ (R08214, EC 1.1.1.-). Catalysed by methanogen homoisocitrate dehydrogenase: Metev_1314.
Step 9: 2-Oxopimelate + Acetyl-CoA => (R)-(Homo)3-citrate. 2-Oxopimelate + Acetyl-CoA + H2O <=> (R)-(Homo)3-citrate + CoA (R08332, EC 2.3.3.-). Catalysed by methanogen homocitrate synthase: Metev_0432.
Step 10: (R)-(Homo)3-citrate => cis-(Homo)3-aconitate. (R)-(Homo)3-citrate <=> cis-(Homo)3-aconitate + H2O (R10395, EC 4.2.1.114). Catalysed by methanogen homoaconitase large subunit: Metev_1371; methanogen homoaconitase small subunit: Metev_1312.
Step 11: cis-(Homo)3-aconitate => (-)-threo-Iso(homo)3-citrate. cis-(Homo)3-aconitate + H2O <=> (-)-threo-Iso(homo)3-citrate (R10396, EC 4.2.1.114). Catalysed by methanogen homoaconitase large subunit: Metev_1371; methanogen homoaconitase small subunit: Metev_1312.
  Alternative to steps 10-11: (R)-(Homo)3-citrate <=> (-)-threo-Iso(homo)3-citrate (R10394, EC 4.2.1.114). Catalysed by methanogen homoaconitase large subunit: Metev_1371; methanogen homoaconitase small subunit: Metev_1312.
Step 12: (-)-threo-Iso(homo)3-citrate => 2-Oxosuberate. (-)-threo-Iso(homo)3-citrate + NAD+ <=> 2-Oxosuberate + CO2 + NADH + H+ (R08215, EC 1.1.1.-). Catalysed by methanogen homoisocitrate dehydrogenase: Metev_1314.

Reaction sequence 2
Step 1: L-Glutamine => Carbamoyl phosphate. 2 ATP + L-Glutamine + HCO3- + H2O <=> 2 ADP + Orthophosphate + L-Glutamate + Carbamoyl phosphate (R00575, EC 6.3.5.5). Catalysed by carbamoyl-phosphate synthase large subunit: Metev_1445; carbamoyl-phosphate synthase small subunit: Metev_1444.
Step 2: Carbamoyl phosphate => N-Carbamoyl-L-aspartate. Carbamoyl phosphate + L-Aspartate <=> Orthophosphate + N-Carbamoyl-L-aspartate (R01397, EC 2.1.3.2). Catalysed by aspartate carbamoyltransferase catalytic subunit: Metev_1679; aspartate carbamoyltransferase regulatory subunit: Metev_1680.
Step 3: N-Carbamoyl-L-aspartate => (S)-Dihydroorotate. (S)-Dihydroorotate + H2O <=> N-Carbamoyl-L-aspartate (R01993, EC 3.5.2.3). Catalysed by dihydroorotase: Metev_1739.
Step 4: (S)-Dihydroorotate => Orotate. (S)-Dihydroorotate + NAD+ <=> Orotate + H+ + NADH (R01869, EC 1.3.1.14). Catalysed by dihydroorotate dehydrogenase electron transfer subunit: Metev_0219; dihydroorotate dehydrogenase (NAD+) catalytic subunit: Metev_0220.
Step 5: Orotate + 5-Phospho-alpha-D-ribose 1-diphosphate => Orotidine 5'-phosphate. Orotidine 5'-phosphate + Diphosphate <=> Orotate + 5-Phospho-alpha-D-ribose 1-diphosphate (R01870, EC 2.4.2.10). Catalysed by orotate phosphoribosyltransferase: Metev_0877.
Step 6: Orotidine 5'-phosphate => UMP. Orotidine 5'-phosphate <=> UMP + CO2 (R00965, EC 4.1.1.23). Catalysed by orotidine-5'-phosphate decarboxylase: Metev_0525.

Reaction sequence 3
Step 1: 5-Amino-6-(1-D-ribitylamino)uracil => 5-Amino-5-(4-hydroxybenzyl)-6-(D-ribitylimino)-5,6-dihydrouracil. 5-Amino-6-(1-D-ribitylamino)uracil + L-Tyrosine + S-Adenosyl-L-methionine <=> 5-Amino-5-(4-hydroxybenzyl)-6-(D-ribitylimino)-5,6-dihydrouracil + Iminoglycine + L-Methionine + 5'-Deoxyadenosine (R12161, EC 2.5.1.147). Catalysed by 5-amino-6-(D-ribitylamino)uracil---L-tyrosine 4-hydroxyphenyl transferase: Metev_0265.
Step 2: 5-Amino-5-(4-hydroxybenzyl)-6-(D-ribitylimino)-5,6-dihydrouracil => 7,8-Didemethyl-8-hydroxy-5-deazariboflavin. 5-Amino-5-(4-hydroxybenzyl)-6-(D-ribitylimino)-5,6-dihydrouracil + S-Adenosyl-L-methionine <=> 7,8-Didemethyl-8-hydroxy-5-deazariboflavin + Ammonia + L-Methionine + 5'-Deoxyadenosine (R12162, EC 4.3.1.32). Catalysed by 7,8-didemethyl-8-hydroxy-5-deazariboflavin synthase: Metev_0266.
Step 3: New starting compound: (2S)-2-Phospholactate => (2S)-Lactyl-2-diphospho-5'-guanosine. (2S)-2-Phospholactate + GTP <=> (2S)-Lactyl-2-diphospho-5'-guanosine + Diphosphate (R09397, EC 2.7.7.68). Catalysed by 2-phospho-L-lactate/phosphoenolpyruvate guanylyltransferase: Metev_0264.
Step 4: (2S)-Lactyl-2-diphospho-5'-guanosine + 7,8-Didemethyl-8-hydroxy-5-deazariboflavin => Coenzyme F420-0. 7,8-Didemethyl-8-hydroxy-5-deazariboflavin + (2S)-Lactyl-2-diphospho-5'-guanosine <=> Coenzyme F420-0 + GMP (R09398, EC 2.7.8.28). Catalysed by LPPG:FO 2-phospho-L-lactate transferase: Metev_0504.
Step 5: Coenzyme F420-0 => Coenzyme F420-1. Coenzyme F420-0 + GTP + L-Glutamate <=> Coenzyme F420-1 + GDP + Orthophosphate (R09399, EC 6.3.2.31). Catalysed by coenzyme F420-0:L-glutamate ligase / coenzyme F420-1:gamma-L-glutamate ligase: Metev_2033.
Step 6: Coenzyme F420-1 => Coenzyme F420. Coenzyme F420-1 + GTP + L-Glutamate <=> Coenzyme F420 + GDP + Orthophosphate (R09400, EC 6.3.2.34). Catalysed by coenzyme F420-0:L-glutamate ligase / coenzyme F420-1:gamma-L-glutamate ligase: Metev_2033.

Reaction sequence 4
Step 1: UMP <=> UDP. ATP + UMP <=> ADP + UDP (R00158, EC 2.7.4.22). Catalysed by uridylate kinase: Metev_2212.
Step 2: UDP <=> UTP. ATP + UDP <=> ADP + UTP (R00156, EC 2.7.4.6). Catalysed by nucleoside-diphosphate kinase: Metev_1403.
Step 3: UTP => CTP. ATP + UTP + Ammonia <=> ADP + Orthophosphate + CTP (R00571, EC 6.3.4.2). Catalysed by CTP synthase: Metev_0288. Alternatively: ATP + UTP + L-Glutamine + H2O <=> ADP + Orthophosphate + CTP + L-Glutamate (R00573, EC 6.3.4.2). Catalysed by CTP synthase: Metev_0288.
Step 4: CTP <=> CDP. ATP + CDP <=> ADP + CTP (R00570, EC 2.7.4.6). Catalysed by nucleoside-diphosphate kinase: Metev_1403.

Reaction sequence 5
Step 1: GTP => (8S)-3',8-Cyclo-7,8-dihydroguanosine 5'-triphosphate. GTP + S-Adenosyl-L-methionine + Reduced acceptor <=> (8S)-3',8-Cyclo-7,8-dihydroguanosine 5'-triphosphate + 5'-Deoxyadenosine + L-Methionine + Acceptor (R09394, EC 4.1.99.22). Catalysed by GTP 3',8-cyclase: Metev_1127, Metev_1605.
Step 2: (8S)-3',8-Cyclo-7,8-dihydroguanosine 5'-triphosphate => Precursor Z. (8S)-3',8-Cyclo-7,8-dihydroguanosine 5'-triphosphate + H2O <=> Precursor Z + Diphosphate (R11372, EC 4.6.1.17). Catalysed by cyclic pyranopterin monophosphate synthase: Metev_1784.
Step 3: Precursor Z => Molybdopterin. Precursor Z + 2 Thiocarboxy-[sulfur-carrier protein] <=> Molybdopterin + 2 Sulfur-carrier protein (R09395, EC 2.8.1.12). Catalysed by molybdopterin synthase catalytic subunit: Metev_1659.
Step 4: Molybdopterin => Adenylated molybdopterin. ATP + Molybdopterin <=> Diphosphate + Adenylated molybdopterin (R09726, EC 2.7.7.75). Catalysed by molybdopterin adenylyltransferase: Metev_0496.
Step 5: Adenylated molybdopterin => Molybdoenzyme molybdenum cofactor. Adenylated molybdopterin + Molybdate <=> Molybdoenzyme molybdenum cofactor + AMP + H2O (R09735, EC 2.10.1.1). Catalysed by molybdopterin molybdotransferase: Metev_0499, Metev_1884.

Reaction sequence 6 (genes listed for only part of it)
Step 1: Glycine + NAD+ => ADP-5-ethyl-4-methylthiazole-2-carboxylate. NAD+ + Glycine + Hydrogen sulfide <=> Nicotinamide + ADP-5-ethyl-4-methylthiazole-2-carboxylate + 3 H2O (R12026, EC 2.4.2.59). Catalysed by sulfide-dependent adenosine diphosphate thiazole synthase: Metev_0188.
Step 2: ADP-5-ethyl-4-methylthiazole-2-carboxylate => 2-(2-Carboxy-4-methylthiazol-5-yl)ethyl phosphate. Reaction R10711. No gene is listed for this step.
Step 3: New starting compound: Aminoimidazole ribotide => 4-Amino-2-methyl-5-(phosphooxymethyl)pyrimidine. Aminoimidazole ribotide + S-Adenosyl-L-methionine <=> 4-Amino-2-methyl-5-(phosphooxymethyl)pyrimidine + 5'-Deoxyadenosine + L-Methionine + Formate + CO (R03472, EC 4.1.99.17). Catalysed by phosphomethylpyrimidine synthase: Metev_0071, Metev_0750.
Step 4: 4-Amino-2-methyl-5-(phosphooxymethyl)pyrimidine => 4-Amino-5-hydroxymethyl-2-methylpyrimidine diphosphate. ATP + 4-Amino-2-methyl-5-(phosphooxymethyl)pyrimidine <=> ADP + 4-Amino-5-hydroxymethyl-2-methylpyrimidine diphosphate (R04509, EC 2.7.4.7). Catalysed by hydroxymethylpyrimidine kinase / phosphomethylpyrimidine kinase / thiamine-phosphate diphosphorylase: Metev_0182.
Step 5: 4-Amino-5-hydroxymethyl-2-methylpyrimidine diphosphate + 2-(2-Carboxy-4-methylthiazol-5-yl)ethyl phosphate => Thiamin monophosphate. 4-Amino-5-hydroxymethyl-2-methylpyrimidine diphosphate + 2-(2-Carboxy-4-methylthiazol-5-yl)ethyl phosphate <=> Thiamin monophosphate + Diphosphate + CO2 (R10712, EC 2.5.1.3). Catalysed by hydroxymethylpyrimidine kinase / phosphomethylpyrimidine kinase / thiamine-phosphate diphosphorylase: Metev_0182.
Step 6: Thiamin monophosphate => Thiamin diphosphate. ATP + Thiamin monophosphate <=> ADP + Thiamin diphosphate (R00617, EC 2.7.4.16). Catalysed by thiamine-monophosphate kinase: Metev_2006.

Reaction sequence 7
Step 1: IMP => N6-(1,2-Dicarboxyethyl)-AMP. GTP + IMP + L-Aspartate <=> GDP + Orthophosphate + N6-(1,2-Dicarboxyethyl)-AMP (R01135, EC 6.3.4.4). Catalysed by adenylosuccinate synthase: Metev_0741.
Step 2: N6-(1,2-Dicarboxyethyl)-AMP => AMP. N6-(1,2-Dicarboxyethyl)-AMP <=> Fumarate + AMP (R01083, EC 4.3.2.2). Catalysed by adenylosuccinate lyase: Metev_0791.
Step 3: AMP => ADP. ATP + AMP <=> 2 ADP (R00127, EC 2.7.4.3). Catalysed by adenylate kinase: Metev_0834; adenylate kinase: Metev_2000.
Step 4: ADP => ATP. ATP + NDP <=> ADP + Nucleoside triphosphate (R00331, EC 2.7.4.6). Catalysed by nucleoside-diphosphate kinase: Metev_1403.

Reaction sequence 8
Step 1: Sirohydrochlorin => Nickel-sirohydrochlorin. Sirohydrochlorin + Nickel(2+) <=> Nickel-sirohydrochlorin + 2 H+ (R11626, EC 4.99.1.11). Catalysed by sirohydrochlorin cobalto/nickelchelatase: Metev_0558.
Step 2: Nickel-sirohydrochlorin => Nickel-sirohydrochlorin a,c-diamide. Nickel-sirohydrochlorin + 2 ATP + 2 L-Glutamine + 2 H2O <=> Nickel-sirohydrochlorin a,c-diamide + 2 ADP + 2 L-Glutamate + 2 Orthophosphate (R11627, EC 6.3.5.12). Catalysed by Ni-sirohydrochlorin a,c-diamide synthase: Metev_0554.
Step 3: Nickel-sirohydrochlorin a,c-diamide => 15,17(3)-Seco-F430-17(3)-acid. ATP + Nickel-sirohydrochlorin a,c-diamide + 3 Reduced acceptor + H2O <=> ADP + Orthophosphate + 15,17(3)-Seco-F430-17(3)-acid + 3 Acceptor (R11628, EC 6.3.3.7). Catalysed by Ni-sirohydrochlorin a,c-diamide reductive cyclase subunit CfbC: Metev_0555; Ni-sirohydrochlorin a,c-diamide reductive cyclase subunit CfbD: Metev_0556.
Step 4: 15,17(3)-Seco-F430-17(3)-acid => Coenzyme F430. 15,17(3)-Seco-F430-17(3)-acid + ATP <=> Coenzyme F430 + ADP + Orthophosphate (R11629, EC 6.4.1.9). Catalysed by coenzyme F430 synthetase: Metev_0557.

Reaction sequence 9
Step 1: Siroheme => 12,18-Didecarboxysiroheme. Siroheme <=> 12,18-Didecarboxysiroheme + 2 CO2 (R12000, EC 4.1.1.111). Catalysed by siroheme decarboxylase: Metev_0226, Metev_0227.
Step 2: 12,18-Didecarboxysiroheme <=> Fe-coproporphyrin III (R12001). Catalysed by Fe-coproporphyrin III synthase: Metev_0305.
Step 3: Fe-coproporphyrin III => Heme. Fe-coproporphyrin III + 2 S-Adenosyl-L-methionine <=> Heme + 2 CO2 + 2 5'-Deoxyadenosine + 2 L-Methionine (R12002, EC 1.3.98.6). Catalysed by AdoMet-dependent heme synthase: Metev_0228.

Reaction sequence 10 (genes listed for only part of it)
Step 1: Uroporphyrinogen III => Precorrin 2. 2 S-Adenosyl-L-methionine + Uroporphyrinogen III <=> 2 S-Adenosyl-L-homocysteine + Precorrin 2 (R03194, EC 2.1.1.107). Catalysed by uroporphyrin-III C-methyltransferase: Metev_0303.
Step 2: Precorrin 2 => Sirohydrochlorin. Precorrin 2 + NAD+ <=> Sirohydrochlorin + NADH + H+ (R03947, EC 1.3.1.76). Catalysed by precorrin-2 dehydrogenase: Metev_0225.
Step 3: Sirohydrochlorin => Cobalt-sirohydrochlorin. Sirohydrochlorin + Cobalt ion <=> Cobalt-sirohydrochlorin + 2 H+ (R05807, EC 4.99.1.3). Catalysed by sirohydrochlorin cobalto/nickelchelatase: Metev_0558.
Step 4: Cobalt-sirohydrochlorin => Cobalt-factor III. Cobalt-sirohydrochlorin + S-Adenosyl-L-methionine <=> Cobalt-factor III + S-Adenosyl-L-homocysteine (R05808, EC 2.1.1.151). Catalysed by precorrin-2/cobalt-factor-2 C20-methyltransferase: Metev_0103.
Step 5: Cobalt-factor III => Cobalt-precorrin 4. S-Adenosyl-L-methionine + Cobalt-factor III + Reduced acceptor <=> S-Adenosyl-L-homocysteine + Cobalt-precorrin 4 + Acceptor (R11580, EC 2.1.1.272). Catalysed by precorrin-3B C17-methyltransferase / cobalt-factor III methyltransferase: Metev_0106.
Step 6: Cobalt-precorrin 4 => Cobalt-precorrin 5A. Cobalt-precorrin 4 + S-Adenosyl-L-methionine <=> Cobalt-precorrin 5A + S-Adenosyl-L-homocysteine (R05810, EC 2.1.1.271). Catalysed by precorrin-4/cobalt-precorrin-4 C11-methyltransferase: Metev_0104.
Step 7: Cobalt-precorrin 5A => Cobalt-precorrin 5B. Reaction R07772. No gene is listed for this step.
Step 8: Cobalt-precorrin 5B => Cobalt-precorrin 6. Cobalt-precorrin 5B + S-Adenosyl-L-methionine <=> Cobalt-precorrin 6 + S-Adenosyl-L-homocysteine (R07773, EC 2.1.1.195). Catalysed by cobalt-precorrin-5B (C1)-methyltransferase: Metev_2192.
Step 9: Cobalt-precorrin 6 => Cobalt-dihydro-precorrin 6. Reaction R05812. No gene is listed for this step.
Step 10: Cobalt-dihydro-precorrin 6 => Cobalt-precorrin 7. Cobalt-dihydro-precorrin 6 + S-Adenosyl-L-methionine <=> Cobalt-precorrin 7 + S-Adenosyl-L-homocysteine + CO2 (R07774, EC 2.1.1.196). Catalysed by cobalt-precorrin-6B (C15)-methyltransferase: Metev_0102.
Step 11: Cobalt-precorrin 7 => Cobalt-precorrin 8. Cobalt-precorrin 7 + S-Adenosyl-L-methionine <=> Cobalt-precorrin 8 + S-Adenosyl-L-homocysteine (R07775, EC 2.1.1.289). Catalysed by cobalt-precorrin-7 (C5)-methyltransferase: Metev_2191.
Step 12: Cobalt-precorrin 8 <=> Cobyrinate (R05814, EC 5.4.99.60). Catalysed by precorrin-8X/cobalt-precorrin-8 methylmutase: Metev_0107.
Step 13: Cobyrinate => Cob(II)yrinate a,c diamide. Cobyrinate + 2 L-Glutamine + 2 ATP + 2 H2O <=> Cob(II)yrinate a,c diamide + 2 L-Glutamate + 2 ADP + 2 Orthophosphate (R05815, EC 6.3.5.11). Catalysed by cobyrinic acid a,c-diamide synthase: Metev_1126.

Reaction sequence 11 (genes listed for only part of it)
Step 1: L-Glutamate => L-Glutamyl-tRNA(Glu). tRNA(Glu) + L-Glutamate + ATP <=> L-Glutamyl-tRNA(Glu) + Diphosphate + AMP (R05578, EC 6.1.1.17). Catalysed by glutamyl-tRNA synthetase: Metev_0212.
Step 2: L-Glutamyl-tRNA(Glu) => (S)-4-Amino-5-oxopentanoate. L-Glutamyl-tRNA(Glu) + NADPH + H+ <=> (S)-4-Amino-5-oxopentanoate + tRNA(Glu) + NADP+ (R04109, EC 1.2.1.70). Catalysed by glutamyl-tRNA reductase: Metev_0224.
Step 3: (S)-4-Amino-5-oxopentanoate => 5-Aminolevulinate. 5-Aminolevulinate <=> (S)-4-Amino-5-oxopentanoate (R02272, EC 5.4.3.8). Catalysed by glutamate-1-semialdehyde 2,1-aminomutase: Metev_0222.
Step 4: 5-Aminolevulinate => Porphobilinogen. 2 5-Aminolevulinate <=> Porphobilinogen + 2 H2O (R00036, EC 4.2.1.24). Catalysed by porphobilinogen synthase: Metev_0223.
Step 5: Porphobilinogen => Hydroxymethylbilane. 4 Porphobilinogen + H2O <=> Hydroxymethylbilane + 4 Ammonia (R00084, EC 2.5.1.61). Catalysed by hydroxymethylbilane synthase: Metev_0221.
Step 6: Hydroxymethylbilane => Uroporphyrinogen III. Hydroxymethylbilane <=> Uroporphyrinogen III + H2O (R03165, EC 4.2.1.75). Catalysed by uroporphyrinogen-III synthase: Metev_0304, Metev_2135.
Step 7: Uroporphyrinogen III => Coproporphyrinogen III. Uroporphyrinogen III <=> Coproporphyrinogen III + 4 CO2 (R03197, EC 4.1.1.37). Catalysed by uroporphyrinogen decarboxylase: Metev_0794, Metev_1287.
Step 8: Coproporphyrinogen III => Protoporphyrinogen IX. Reaction R03220 or R06895. No gene is listed for this step.
Step 9: Protoporphyrinogen IX => Protoporphyrin. Reaction R03222 or R09489 or R12605. No gene is listed for this step.
Step 10: Protoporphyrin => Heme. Reaction R00310. No gene is listed for this step.

Reaction sequence 12 (genes listed for only part of it)
Step 1: Uroporphyrinogen III => Precorrin 2. Reaction R03194 (Metev_0303), as in step 1 of reaction sequence 10.
Step 2: Precorrin 2 => Precorrin 3A. S-Adenosyl-L-methionine + Precorrin 2 <=> S-Adenosyl-L-homocysteine + Precorrin 3A + H+ (R03948, EC 2.1.1.130). Catalysed by precorrin-2/cobalt-factor-2 C20-methyltransferase: Metev_0103.
Step 3: Precorrin 3A => Precorrin 3B. Reaction R05217. No gene is listed for this step.
Step 4: Precorrin 3B => Precorrin 4. S-Adenosyl-L-methionine + Precorrin 3B <=> S-Adenosyl-L-homocysteine + Precorrin 4 (R05180, EC 2.1.1.131). Catalysed by precorrin-3B C17-methyltransferase / cobalt-factor III methyltransferase: Metev_0106.
Step 5: Precorrin 4 => Precorrin 5. S-Adenosyl-L-methionine + Precorrin 4 <=> S-Adenosyl-L-homocysteine + Precorrin 5 (R05181, EC 2.1.1.133). Catalysed by precorrin-4/cobalt-precorrin-4 C11-methyltransferase: Metev_0104.
Step 6: Precorrin 5 => Precorrin 6X. Reaction R05219. No gene is listed for this step.
Step 7: Precorrin 6X => Precorrin 6Y. Reaction R05150. No gene is listed for this step.
Step 8: Precorrin 6Y => Precorrin 8X. Reaction R05149. No gene is listed for this step.
Step 9: Precorrin 8X <=> Hydrogenobyrinate (R05177, EC 5.4.99.61). Catalysed by precorrin-8X/cobalt-precorrin-8 methylmutase: Metev_0107.
Step 10: Hydrogenobyrinate => Hydrogenobyrinate a,c diamide. Hydrogenobyrinate + 2 L-Glutamine + 2 ATP + 2 H2O <=> Hydrogenobyrinate a,c diamide + 2 Orthophosphate + 2 L-Glutamate + 2 ADP (R05224, EC 6.3.5.9). Catalysed by cobyrinic acid a,c-diamide synthase: Metev_1126.
Step 11: Hydrogenobyrinate a,c diamide => Cob(II)yrinate a,c diamide. Hydrogenobyrinate a,c diamide + Cobalt ion + ATP + H2O <=> Cob(II)yrinate a,c diamide + Orthophosphate + ADP + H+ (R05227, EC 6.6.1.2). Catalysed by cobaltochelatase CobN: Metev_1267.

Reaction sequence 13 (genes listed for only part of it)
Step 1: L-Aspartate => Iminoaspartate. L-Aspartate + NAD+ <=> Iminoaspartate + NADH + H+ (R07410, EC 1.4.1.21). Catalysed by aspartate dehydrogenase: Metev_1018. Alternatively: L-Aspartate + NADP+ <=> Iminoaspartate + NADPH + H+ (R07407, EC 1.4.1.21). Catalysed by aspartate dehydrogenase: Metev_1018.
Step 2: Iminoaspartate => Quinolinate. Quinolinate + 2 H2O + Orthophosphate <=> Iminoaspartate + Glycerone phosphate (R04292, EC 2.5.1.72). Catalysed by quinolinate synthase: Metev_1019.
Step 3: Quinolinate => Nicotinate D-ribonucleotide. Nicotinate D-ribonucleotide + Diphosphate + CO2 <=> Quinolinate + 5-Phospho-alpha-D-ribose 1-diphosphate (R03348, EC 2.4.2.19). Catalysed by nicotinate-nucleotide pyrophosphorylase (carboxylating): Metev_1017.
Step 4: Nicotinate D-ribonucleotide => Deamino-NAD+. Reaction R03005. No gene is listed for this step.
Step 5: Deamino-NAD+ => NAD+. ATP + Deamino-NAD+ + Ammonia <=> AMP + Diphosphate + NAD+ (R00189, EC 6.3.1.5). Catalysed by NAD+ synthase: Metev_0062.

Reaction sequence 14 (genes listed for only part of it)
Step 1: GTP => 2,5-Diamino-6-(5-phospho-D-ribosylamino)pyrimidin-4(3H)-one. Reaction R00425. No gene is listed for this step.
Step 2: 2,5-Diamino-6-(5-phospho-D-ribosylamino)pyrimidin-4(3H)-one => 2,5-Diamino-6-(5-phospho-D-ribitylamino)pyrimidin-4(3H)-one. 2,5-Diamino-6-(5-phospho-D-ribosylamino)pyrimidin-4(3H)-one + NADH + H+ <=> 2,5-Diamino-6-(5-phospho-D-ribitylamino)pyrimidin-4(3H)-one + NAD+ (R09375, EC 1.1.1.302). Catalysed by 2,5-diamino-6-(ribosylamino)-4(3H)-pyrimidinone 5'-phosphate reductase: Metev_0110. Alternatively: 2,5-Diamino-6-(5-phospho-D-ribosylamino)pyrimidin-4(3H)-one + NADPH + H+ <=> 2,5-Diamino-6-(5-phospho-D-ribitylamino)pyrimidin-4(3H)-one + NADP+ (R09376, EC 1.1.1.302). Catalysed by 2,5-diamino-6-(ribosylamino)-4(3H)-pyrimidinone 5'-phosphate reductase: Metev_0110.
Step 3: 2,5-Diamino-6-(5-phospho-D-ribitylamino)pyrimidin-4(3H)-one => 5-Amino-6-(5'-phospho-D-ribitylamino)uracil. Reaction R09377. No gene is listed for this step.
Step 4: 5-Amino-6-(5'-phospho-D-ribitylamino)uracil => 5-Amino-6-(1-D-ribitylamino)uracil. Reaction R07280. No gene is listed for this step.
Step 5: New starting compound: D-Ribulose 5-phosphate => L-3,4-Dihydroxybutan-2-one 4-phosphate. D-Ribulose 5-phosphate <=> L-3,4-Dihydroxybutan-2-one 4-phosphate + Formate (R07281, EC 4.1.99.12). Catalysed by 3,4-dihydroxy 2-butanone 4-phosphate synthase: Metev_2202.
Step 6: 5-Amino-6-(1-D-ribitylamino)uracil + L-3,4-Dihydroxybutan-2-one 4-phosphate => 6,7-Dimethyl-8-(D-ribityl)lumazine. 5-Amino-6-(1-D-ribitylamino)uracil + L-3,4-Dihydroxybutan-2-one 4-phosphate <=> 6,7-Dimethyl-8-(D-ribityl)lumazine + 2 H2O + Orthophosphate (R04457, EC 2.5.1.78). Catalysed by 6,7-dimethyl-8-ribityllumazine synthase: Metev_1063.
Step 7: 6,7-Dimethyl-8-(D-ribityl)lumazine => Riboflavin. 2 6,7-Dimethyl-8-(D-ribityl)lumazine <=> Riboflavin + 5-Amino-6-(1-D-ribitylamino)uracil (R00066, EC 2.5.1.9). Catalysed by riboflavin synthase: Metev_1064.
Step 8: Riboflavin => FMN. Reaction R00549. No gene is listed for this step.
Step 9: FMN => FAD. Reaction R00161. No gene is listed for this step.

Reaction sequence 15 (genes listed for only part of it)
Step 1: 3-Methyl-2-oxobutanoic acid => 2-Dehydropantoate. Reaction R01226. No gene is listed for this step.
Step 2: 2-Dehydropantoate => (R)-Pantoate. Reaction R02472. No gene is listed for this step.
Step 3: (R)-Pantoate => (R)-4-Phosphopantoate. ATP + (R)-Pantoate <=> ADP + (R)-4-Phosphopantoate (R09378, EC 2.7.1.169). Catalysed by pantoate kinase: Metev_0805.
Step 4: (R)-4-Phosphopantoate => D-4'-Phosphopantothenate. ATP + (R)-4-Phosphopantoate + beta-Alanine <=> AMP + Diphosphate + D-4'-Phosphopantothenate (R09379, EC 6.3.2.36). Catalysed by 4-phosphopantoate---beta-alanine ligase: Metev_0804.
Step 5: D-4'-Phosphopantothenate => (R)-4'-Phosphopantothenoyl-L-cysteine. CTP + D-4'-Phosphopantothenate + L-Cysteine <=> CMP + Diphosphate + (R)-4'-Phosphopantothenoyl-L-cysteine (R04231, EC 6.3.2.5). Catalysed by phosphopantothenoylcysteine decarboxylase / phosphopantothenate---cysteine ligase: Metev_0806.
Step 6: (R)-4'-Phosphopantothenoyl-L-cysteine => Pantetheine 4'-phosphate. (R)-4'-Phosphopantothenoyl-L-cysteine <=> Pantetheine 4'-phosphate + CO2 (R03269, EC 4.1.1.36). Catalysed by phosphopantothenoylcysteine decarboxylase / phosphopantothenate---cysteine ligase: Metev_0806.
Step 7: Pantetheine 4'-phosphate => Dephospho-CoA. ATP + Pantetheine 4'-phosphate <=> Diphosphate + Dephospho-CoA (R03035, EC 2.7.7.3). Catalysed by pantetheine-phosphate adenylyltransferase: Metev_2181.
Step 8: Dephospho-CoA => CoA. GTP + Dephospho-CoA <=> GDP + CoA (R12608, EC 2.7.1.237). Catalysed by GTP-dependent dephospho-CoA kinase: Metev_0570.

Reaction sequence 16 (genes listed for only part of it)
Step 1: D-Glyceraldehyde 3-phosphate => (5-Formylfuran-3-yl)methyl phosphate. (5-Formylfuran-3-yl)methyl phosphate + Orthophosphate + 2 H2O <=> 2 D-Glyceraldehyde 3-phosphate (R10935, EC 4.2.3.153). Catalysed by (5-formylfuran-3-yl)methyl phosphate synthase: Metev_1027.
Step 2: (5-Formylfuran-3-yl)methyl phosphate => [5-(Aminomethyl)furan-3-yl]methyl phosphate. Reaction R11038. No gene is listed for this step.
Step 3: [5-(Aminomethyl)furan-3-yl]methyl phosphate => [5-(Aminomethyl)furan-3-yl]methyl diphosphate. [5-(Aminomethyl)furan-3-yl]methyl phosphate + ATP <=> [5-(Aminomethyl)furan-3-yl]methyl diphosphate + ADP (R11039, EC 2.7.4.31). Catalysed by 5-(aminomethyl)-3-furanmethanol phosphate kinase: Metev_0253.
Step 4: New starting compound: L-Tyrosine => Tyramine. L-Tyrosine <=> Tyramine + CO2 (R00736, EC 4.1.1.25). Catalysed by tyrosine decarboxylase / aspartate 1-decarboxylase: Metev_2260.
Step 5: Tyramine => gamma-Glutamyltyramine. ATP + Tyramine + L-Glutamate <=> ADP + Orthophosphate + gamma-Glutamyltyramine (R10902, EC 6.3.4.24). Catalysed by tyramine---L-glutamate ligase: Metev_0255.
Step 6: [5-(Aminomethyl)furan-3-yl]methyl diphosphate + gamma-Glutamyltyramine => (4-{4-[2-(gamma-L-Glutamylamino)ethyl]phenoxymethyl}furan-2-yl)methanamine. [5-(Aminomethyl)furan-3-yl]methyl diphosphate + gamma-Glutamyltyramine <=> (4-{4-[2-(gamma-L-Glutamylamino)ethyl]phenoxymethyl}furan-2-yl)methanamine + Diphosphate (R11040, EC 2.5.1.131). Catalysed by (4-(4-[2-(gamma-L-glutamylamino)ethyl]phenoxymethyl)furan-2-yl)methanamine synthase: Metev_0254.

Reaction sequence 17 (genes listed for only part of it)
Step 1: Tetrahydrofolate => 5,10-Methylenetetrahydrofolate. 5,10-Methylenetetrahydrofolate + Glycine + H2O <=> Tetrahydrofolate + L-Serine (R00945, EC 2.1.2.1). Catalysed by glycine hydroxymethyltransferase: Metev_0066.
Step 2: 5,10-Methylenetetrahydrofolate <=> 5,10-Methenyltetrahydrofolate. 5,10-Methylenetetrahydrofolate + NADP+ <=> 5,10-Methenyltetrahydrofolate + NADPH (R01220, EC 1.5.1.5). Catalysed by methylenetetrahydrofolate dehydrogenase (NADP+) / methenyltetrahydrofolate cyclohydrolase: Metev_0067.
Step 3: 5,10-Methenyltetrahydrofolate <=> 10-Formyltetrahydrofolate. 5,10-Methenyltetrahydrofolate + H2O <=> 10-Formyltetrahydrofolate + H+ (R01655, EC 3.5.4.9). Catalysed by methylenetetrahydrofolate dehydrogenase (NADP+) / methenyltetrahydrofolate cyclohydrolase: Metev_0067.
Step 4: 10-Formyltetrahydrofolate => Tetrahydrofolate. Reaction R00943. No gene is listed for this step.

Further reactions
  3-Ketoglutaryl-[acp] methyl ester => 3-Hydroxyglutaryl-[acp] methyl ester. 3-Ketoglutaryl-[acp] methyl ester + NADPH + H+ <=> 3-Hydroxyglutaryl-[acp] methyl ester + NADP+ (R10116, EC 1.1.1.100). Catalysed by 3-oxoacyl-[acyl-carrier protein] reductase: Metev_0758.
  3-Ketopimeloyl-[acp] methyl ester => 3-Hydroxypimeloyl-[acp] methyl ester. 3-Ketopimeloyl-[acp] methyl ester + NADPH + H+ <=> 3-Hydroxypimeloyl-[acp] methyl ester + NADP+ (R10120, EC 1.1.1.100). Catalysed by 3-oxoacyl-[acyl-carrier protein] reductase: Metev_0758.
  Adenylyl-[sulfur-carrier protein] => Thiocarboxy-[sulfur-carrier protein]. [Enzyme]-S-sulfanylcysteine + Adenylyl-[sulfur-carrier protein] + Reduced acceptor <=> AMP + Thiocarboxy-[sulfur-carrier protein] + [Enzyme]-cysteine + Acceptor (R07461, EC 2.8.1.4). Catalysed by tRNA uracil 4-sulfurtransferase: Metev_1875.
  4-Hydroxy-3-polyprenylbenzoate => 2-Polyprenylphenol. 2-Polyprenylphenol + CO2 <=> 4-Hydroxy-3-polyprenylbenzoate (R04985, EC 4.1.1.98). Catalysed by flavin prenyltransferase: Metev_0501.
  Adenosyl cobyrinate a,c diamide => Adenosyl cobyrinate hexaamide. Adenosyl cobyrinate a,c diamide + 4 L-Glutamine + 4 ATP + 4 H2O <=> Adenosyl cobyrinate hexaamide + 4 L-Glutamate + 4 Orthophosphate + 4 ADP (R05225, EC 6.3.5.10). Catalysed by adenosylcobyric acid synthase: Metev_0101.
  Adenosyl cobyrinate hexaamide => Adenosyl cobinamide. ATP + Adenosyl cobyrinate hexaamide + (R)-1-Aminopropan-2-ol <=> ADP + Orthophosphate + Adenosyl cobinamide (R07302, EC 6.3.1.10). Catalysed by adenosylcobinamide-phosphate synthase: Metev_0202.
  Adenosyl cobyrinate hexaamide => Adenosyl cobinamide phosphate. Adenosyl cobyrinate hexaamide + D-1-Aminopropan-2-ol O-phosphate + ATP <=> Adenosyl cobinamide phosphate + ADP + Orthophosphate (R06529, EC 6.3.1.10). Catalysed by adenosylcobinamide-phosphate synthase: Metev_0202.
  Adenosine-GDP-cobinamide + alpha-Ribazole => Cobamide coenzyme. Cobamide coenzyme + GMP <=> Adenosine-GDP-cobinamide + alpha-Ribazole (R05223, EC 2.7.8.26). Catalysed by adenosylcobinamide-GDP ribazoletransferase: Metev_0200.
  D-Mannose 1-phosphate => GDP-mannose. GTP + D-Mannose 1-phosphate <=> Diphosphate + GDP-mannose (R00885, EC 2.7.7.13). Catalysed by mannose-1-phosphate guanylyltransferase: Metev_1379.
  6-(Hydroxymethyl)-7,8-dihydropterin => Dihydropteroate. 6-(Hydroxymethyl)-7,8-dihydropterin + 4-Aminobenzoate <=> Dihydropteroate + H2O (R03066, EC 2.5.1.15). Catalysed by dihydropteroate synthase: Metev_0068.
  6-Hydroxymethyl-7,8-dihydropterin diphosphate => Dihydropteroate. 6-Hydroxymethyl-7,8-dihydropterin diphosphate + 4-Aminobenzoate <=> Diphosphate + Dihydropteroate (R03067, EC 2.5.1.15). Catalysed by dihydropteroate synthase: Metev_0068.
  UDP-glucose => UDP-glucuronate. UDP-glucose + H2O + 2 NAD+ <=> UDP-glucuronate + 2 NADH + 2 H+ (R00286, EC 1.1.1.22). Catalysed by UDPglucose 6-dehydrogenase: Metev_0052.
  L-Valine <=> 3-Methyl-2-oxobutanoic acid. L-Valine + 2-Oxoglutarate <=> 3-Methyl-2-oxobutanoic acid + L-Glutamate (R01214, EC 2.6.1.42). Catalysed by branched-chain amino acid aminotransferase: Metev_1885.
  L-Aspartate => beta-Alanine. L-Aspartate <=> beta-Alanine + CO2 (R00489, EC 4.1.1.11). Catalysed by tyrosine decarboxylase / aspartate 1-decarboxylase: Metev_2260.
  D-Ribose 5-phosphate + D-Glyceraldehyde 3-phosphate + L-Glutamine => Pyridoxal phosphate. D-Ribose 5-phosphate + D-Glyceraldehyde 3-phosphate + L-Glutamine <=> Pyridoxal phosphate + L-Glutamate + 3 H2O + Orthophosphate (R10089, EC 4.3.3.6). Catalysed by pyridoxal 5'-phosphate synthase pdxS subunit: Metev_1398; pyridoxal 5'-phosphate synthase pdxT subunit: Metev_1399.
  Phylloquinone => Phylloquinol. Phylloquinone + NADH + H+ <=> Phylloquinol + NAD+ (R03816, EC 1.6.5.2). Catalysed by NAD(P)H dehydrogenase (quinone): Metev_0215; NAD(P)H dehydrogenase (quinone): Metev_2195.
  7,8-Dihydroneopterin 3'-triphosphate => 6-Pyruvoyltetrahydropterin. 7,8-Dihydroneopterin 3'-triphosphate <=> 6-Pyruvoyltetrahydropterin + Triphosphate (R04286, EC 4.2.3.12). Catalysed by 6-pyruvoyltetrahydropterin/6-carboxytetrahydropterin synthase: Metev_1108.
  4-Methyl-5-(2-phosphooxyethyl)thiazole + 4-Amino-5-hydroxymethyl-2-methylpyrimidine diphosphate => Thiamin monophosphate. 4-Amino-5-hydroxymethyl-2-methylpyrimidine diphosphate + 4-Methyl-5-(2-phosphooxyethyl)thiazole <=> Diphosphate + Thiamin monophosphate (R03223, EC 2.5.1.3). Catalysed by hydroxymethylpyrimidine kinase / phosphomethylpyrimidine kinase / thiamine-phosphate diphosphorylase: Metev_0182.
  Menaquinone => Menaquinol. Menaquinone + H+ + NADH <=> Menaquinol + NAD+ (R02964, EC 1.6.5.2). Catalysed by NAD(P)H dehydrogenase (quinone): Metev_0215; NAD(P)H dehydrogenase (quinone): Metev_2195.
  NAD+ => NADP+. ATP + NAD+ <=> ADP + NADP+ (R00104, EC 2.7.1.23). Catalysed by NAD+ kinase: Metev_0434.
  6-Hydroxymethyl-7,8-dihydropterin diphosphate => N-[(7,8-Dihydropterin-6-yl)methyl]-4-(beta-D-ribofuranosyl)aniline 5'-phosphate. 6-Hydroxymethyl-7,8-dihydropterin diphosphate + 4-(beta-D-Ribofuranosyl)aniline 5'-phosphate <=> N-[(7,8-Dihydropterin-6-yl)methyl]-4-(beta-D-ribofuranosyl)aniline 5'-phosphate + Diphosphate (R10339, EC 2.5.1.105). Catalysed by 7,8-dihydropterin-6-yl-methyl-4-(beta-D-ribofuranosyl)aminobenzene 5'-phosphate synthase: Metev_1272, Metev_2094.
  UDP-glucuronate <=> UDP-D-galacturonate (R01385, EC 5.1.3.6). Catalysed by UDP-glucuronate 4-epimerase: Metev_1252.
  4-Amino-5-hydroxymethyl-2-methylpyrimidine => 4-Amino-2-methyl-5-(phosphooxymethyl)pyrimidine. ATP + 4-Amino-5-hydroxymethyl-2-methylpyrimidine <=> ADP + 4-Amino-2-methyl-5-(phosphooxymethyl)pyrimidine (R03471, EC 2.7.1.49). Catalysed by hydroxymethylpyrimidine kinase / phosphomethylpyrimidine kinase / thiamine-phosphate diphosphorylase: Metev_0182.
  L-Methionine => S-Adenosyl-L-methionine. Orthophosphate + Diphosphate + S-Adenosyl-L-methionine <=> ATP + L-Methionine + H2O (R00177, EC 2.5.1.6). Catalysed by S-adenosylmethionine synthetase: Metev_0934, Metev_1021.
  Nicotinate => Nicotinate D-ribonucleotide. Nicotinate D-ribonucleotide + Diphosphate + ADP + Orthophosphate <=> Nicotinate + 5-Phospho-alpha-D-ribose 1-diphosphate + ATP + H2O + H+ (R01724, EC 6.3.4.21). Catalysed by nicotinate phosphoribosyltransferase: Metev_0939.
  5,6,7,8-Tetrahydromethanopterin => Tetrahydrosarcinapterin. ATP + 5,6,7,8-Tetrahydromethanopterin + L-Glutamate <=> ADP + Orthophosphate + Tetrahydrosarcinapterin (R09594, EC 6.3.2.33). Catalysed by tetrahydromethanopterin:alpha-L-glutamate ligase: Metev_0291.
  L-Cysteine => [Enzyme]-S-sulfanylcysteine. [Enzyme]-cysteine + L-Cysteine <=> [Enzyme]-S-sulfanylcysteine + L-Alanine (R07460, EC 2.8.1.7). Catalysed by cysteine desulfurase: Metev_1870.

This pathway is Biosynthesis of cofactors - Methanohalobium evestigatum.
KEGG pathway mev01240
Class: Pathway map

Modules complete in this genome
  Adenine ribonucleotide biosynthesis, IMP => ADP,ATP (M00049)
  De novo pyrimidine biosynthesis, glutamine (+ PRPP) => UMP (M00051)
  Pyrimidine ribonucleotide biosynthesis, UMP => UDP/UTP,CDP/CTP (M00052)
  F420 biosynthesis, archaea (M00378)
  2-Oxocarboxylic acid chain extension, 2-oxoglutarate => 2-oxoadipate => 2-oxopimelate => 2-oxosuberate (M00608)
  Heme biosynthesis, archaea, siroheme => heme (M00847)
  Coenzyme F430 biosynthesis, sirohydrochlorin => coenzyme F430 (M00836)
  Molybdenum cofactor biosynthesis, GTP => molybdenum cofactor (M00880)
  Pyridoxal phosphate biosynthesis, R5P + glyceraldehyde-3P + glutamine => pyridoxal-P (M00916)
  Thiamine biosynthesis, archaea, AIR (+ NAD+) => TMP/TPP (M00896)
